One subsystem of Achromobacter xylosoxidans GCA_900010105.1 (cristalzucsd/Achromobacter_xylosoxidans), a genome-scale metabolic model of Achromobacter xylosoxidans: 8 reactions and 12 genes.
The model file names no subsystems; reactions are grouped by the subsystem or pathway that their identifiers have in BiGG, VMH, KEGG or MetaCyc, so a group may be only a fragment of its pathway.

1. Inorganic triphosphatase, EC 3.6.1.25
   Inorganic triphosphate + H2O → H+ + Phosphate + Diphosphate  (cytoplasm)
   Genes: G_CUR80066__46__1 [CUR80066.1] or G_CUR80826__46__1 [CUR80826.1]

2. Inorganic diphosphatase, EC 3.6.1.1
   Diphosphate + H2O → H+ + 2 Phosphate  (cytoplasm)
   Genes: G_CUR74251__46__1 [CUR74251.1]

3. Isocitrate lyase, EC 4.1.3.1
   Isocitrate → Glyoxylate + Succinate  (cytoplasm)
   Genes: G_CUR82736__46__1 [CUR82736.1]

4. Malate synthase, EC 2.3.3.9
   Acetyl-CoA + Glyoxylate + H2O → H+ + L-Malate + CoA  (cytoplasm)
   Genes: G_CUR78708__46__1 [CUR78708.1]

5. Malic enzyme (NAD), EC 1.1.1.38, 1.1.1.39
   NAD+ + L-Malate → Pyruvate + NADH + CO2  (cytoplasm)
   Genes: G_CUR74800__46__1 [CUR74800.1] or G_CUR81106__46__1 [CUR81106.1]

6. Malic enzyme (NADP), EC 1.1.1.40
   L-Malate + NADP+ → NADPH + Pyruvate + CO2  (cytoplasm)
   Genes: G_CUR74775__46__1 [CUR74775.1] or G_CUR79890__46__1 [CUR79890.1] or G_CUR79740__46__1 [CUR79740.1]

7. Phosphoenolpyruvate carboxykinase, EC 4.1.1.49
   ATP + Oxaloacetate → Phosphoenolpyruvate + ADP + CO2  (cytoplasm)
   Genes: G_CUR80397__46__1 [CUR80397.1]

8. Phosphoenolpyruvate carboxylase, EC 4.1.1.31
   Phosphoenolpyruvate + H2O + CO2 → H+ + Phosphate + Oxaloacetate  (cytoplasm)
   Genes: G_CUR79148__46__1 [CUR79148.1]

Genes: G_CUR80397__46__1, G_CUR74800__46__1, G_CUR81106__46__1, G_CUR78708__46__1, G_CUR74775__46__1, G_CUR79890__46__1, G_CUR79740__46__1, G_CUR80066__46__1, G_CUR80826__46__1, G_CUR74251__46__1, G_CUR79148__46__1, G_CUR82736__46__1

Subsystem: Anaplerotic Reactions